1262961.0 (lanl/friendlyNets): Alanine, aspartate and glutamate metabolism
Organism: Ruminococcus sp. CAG:563
13 reactions and 19 genes.
The model file names no subsystems; reactions are grouped by the subsystem or pathway that their identifiers have in BiGG, VMH, KEGG or MetaCyc, so a group may be only a fragment of its pathway.

reaction | equation | compartment | EC | gene rule | PMID
L-Aspartate:ammonia ligase (AMP-forming) | ATP + NH3 + L-Aspartate -> PPi + AMP + 2 H+ + L-Asparagine | cytosol | 6.3.1.1, 6.3.5.4 | CDA91225.1 | -
Carbon-dioxide:ammonia ligase (ADP-forming,carbamate-phosphorylating) | H2O + 2 ATP + CO2 + NH3 -> Carbamoylphosphate + 2 ADP + Phosphate + 3 H+ | cytosol | 6.3.4.16, 6.3.4.16- | CDA89240.1 | -
L-Citrulline:L-aspartate ligase (AMP-forming) | Citrulline + ATP + L-Aspartate -> PPi + AMP + 2 H+ + L-Argininosuccinate | cytosol | 6.3.4.5 | CDA88878.1 or CDA89817.1 | -
2-(Nomega-L-arginino)succinate arginine-lyase (fumarate-forming) | L-Argininosuccinate <-> L-Arginine + Fumarate | cytosol | 4.3.2.1 | CDA89815.1 | -
L-aspartate:L-glutamine amido-ligase (AMP-forming) | L-Glutamine + H2O + ATP + L-Aspartate -> L-Asparagine + PPi + AMP + L-Glutamate + 2 H+ | cytosol | 6.3.5.4 | CDA88702.1 or CDA91512.1 | -
L-Alanine:2-oxoglutarate aminotransferase | 2-Oxoglutarate + L-Alanine <-> Pyruvate + L-Glutamate | cytosol | 2.6.1.2 | CDA91959.1 | -
L-glutamine:D-fructose-6-phosphate isomerase (deaminating) | L-Glutamine + D-fructose-6-phosphate <-> D-Glucosamine phosphate + L-Glutamate | cytosol | 2.6.1.16 | CDA89078.1 | -
L-Glutamate:ammonia ligase (ADP-forming) | ATP + NH3 + L-Glutamate -> ADP + Phosphate + L-Glutamine + H+ | cytosol | 6.3.1.2 | CDA88910.1 or CDA89242.1 or CDA88703.1 | -
L-Glutamine amidohydrolase | H2O + L-Glutamine -> NH3 + L-Glutamate | cytosol | 3.5.1.2, 3.5.1.38, 6.3.5.4 | CDA91250.1 or CDA89803.1 or CDA89805.1 | -
L-Glutamate:NADP+ oxidoreductase (deaminating) | H2O + NADP + L-Glutamate <-> NADPH + NH3 + 2-Oxoglutarate + H+ | cytosol | 1.4.1.3, 1.4.1.4 | CDA91521.1 or CDA89244.1 | -
L-Aspartate:2-oxoglutarate aminotransferase | 2-Oxoglutarate + L-Aspartate <-> L-Glutamate + Oxaloacetate | cytosol | 2.6.1.1 | CDA92404.1 or CDA88907.1 | -
L-Glutamate:NADP+ oxidoreductase (transaminating) | NADP + 2 L-Glutamate <-> NADPH + 2-Oxoglutarate + L-Glutamine + H+ | cytosol | 1.4.1.13 | CDA89244.1 | -
L-glutamine:D-fructose-6-phosphate isomerase (deaminating) | 6-O-phosphonato-beta-D-fructofuranose + L-Glutamine -> L-Glutamate + D-Glucosamine phosphate | cytosol | 2.6.1.16 | - | -